A KEGG organism pathway
Organism: Pseudomonas fuscovaginae (Prokaryotes > Bacteria > other Gammaproteobacteria > Pseudomonas)
Projected from a reference pathway through KEGG orthologs, so not all of it need apply to this organism.
Only part of this genome's gene assignments is listed here.

Reaction sequence 1 (genes listed for only part of it):
1. L-Glutamate => L-Glutamyl-tRNA(Glu). tRNA(Glu) + L-Glutamate + ATP <=> L-Glutamyl-tRNA(Glu) + Diphosphate + AMP (R05578, EC 6.1.1.17). Catalysed by glutamyl-tRNA synthetase: gltX (NLK61_23420).
2. L-Glutamyl-tRNA(Glu) => (S)-4-Amino-5-oxopentanoate. L-Glutamyl-tRNA(Glu) + NADPH + H+ <=> (S)-4-Amino-5-oxopentanoate + tRNA(Glu) + NADP+ (R04109, EC 1.2.1.70). Catalysed by glutamyl-tRNA reductase: hemA (NLK61_18030).
3. (S)-4-Amino-5-oxopentanoate => 5-Aminolevulinate. Reaction R02272.
4. 5-Aminolevulinate => Porphobilinogen. 2 5-Aminolevulinate <=> Porphobilinogen + 2 H2O (R00036, EC 4.2.1.24). Catalysed by porphobilinogen synthase: hemB (NLK61_00240), hemB (NLK61_14790).
5. Porphobilinogen => Hydroxymethylbilane. 4 Porphobilinogen + H2O <=> Hydroxymethylbilane + 4 Ammonia (R00084, EC 2.5.1.61). Catalysed by hydroxymethylbilane synthase: hemC (NLK61_14685).
6. Hydroxymethylbilane => Uroporphyrinogen III. Reaction R03165.
7. Uroporphyrinogen III => Coproporphyrinogen III. Uroporphyrinogen III <=> Coproporphyrinogen III + 4 CO2 (R03197, EC 4.1.1.37). Catalysed by uroporphyrinogen decarboxylase: hemE (NLK61_11235).
8. Coproporphyrinogen III => Protoporphyrinogen IX. Coproporphyrinogen III + Oxygen <=> Protoporphyrinogen IX + 2 CO2 + 2 H2O (R03220, EC 1.3.3.3). Catalysed by coproporphyrinogen III oxidase: hemF (NLK61_13155). Alternatively: Coproporphyrinogen III + 2 S-Adenosyl-L-methionine <=> Protoporphyrinogen IX + 2 CO2 + 2 L-Methionine + 2 5'-Deoxyadenosine (R06895, EC 1.3.98.3). Catalysed by oxygen-independent coproporphyrinogen III oxidase: hemN (NLK61_04635).
9. Protoporphyrinogen IX => Protoporphyrin. Protoporphyrinogen IX + 3 Acceptor <=> Protoporphyrin + 3 Reduced acceptor (R12605, EC 1.3.99.-). Catalysed by protoporphyrinogen IX oxidase: hemJ (NLK61_16600).
10. Protoporphyrin => Heme. Protoporphyrin + Fe2+ <=> Heme + 2 H+ (R00310, EC 4.98.1.1). Catalysed by protoporphyrin/coproporphyrin ferrochelatase: hemH (NLK61_18110).

Reaction sequence 2 (genes listed for only part of it):
1. Cob(II)yrinate a,c diamide => Adenosyl cobyrinate a,c diamide. 2 ATP + 2 Cob(II)yrinate a,c diamide + [Reduced NADPH---hemoprotein reductase] <=> 2 Triphosphate + 2 Adenosyl cobyrinate a,c diamide + [Oxidized NADPH---hemoprotein reductase] (R12184, EC 2.5.1.17). Catalysed by cob(I)alamin adenosyltransferase: cobO (NLK61_20415).
2. Adenosyl cobyrinate a,c diamide => Adenosyl cobyrinate hexaamide. Reaction R05225.
3. Adenosyl cobyrinate hexaamide => Adenosyl cobinamide. ATP + Adenosyl cobyrinate hexaamide + (R)-1-Aminopropan-2-ol <=> ADP + Orthophosphate + Adenosyl cobinamide (R07302, EC 6.3.1.10). Catalysed by cobalamin biosynthesis protein CobC: cobD (NLK61_20435); adenosylcobinamide-phosphate synthase: cbiB (NLK61_20430).
4. Adenosyl cobinamide => Adenosyl cobinamide phosphate. Adenosyl cobinamide + ATP <=> Adenosyl cobinamide phosphate + ADP (R05221, EC 2.7.1.156). Catalysed by adenosylcobinamide kinase / adenosylcobinamide-phosphate guanylyltransferase: cobU (NLK61_20445). Alternatively: Adenosyl cobinamide + GTP <=> Adenosyl cobinamide phosphate + GDP (R06558, EC 2.7.1.156). Catalysed by adenosylcobinamide kinase / adenosylcobinamide-phosphate guanylyltransferase: cobU.
* Alternative to steps 3-4: Adenosyl cobyrinate hexaamide => Adenosyl cobinamide phosphate. Adenosyl cobyrinate hexaamide + D-1-Aminopropan-2-ol O-phosphate + ATP <=> Adenosyl cobinamide phosphate + ADP + Orthophosphate (R06529, EC 6.3.1.10). Catalysed by cobalamin biosynthesis protein CobC: cobD; adenosylcobinamide-phosphate synthase: cbiB.
5. Adenosyl cobinamide phosphate => Adenosine-GDP-cobinamide. Adenosyl cobinamide phosphate + GTP <=> Adenosine-GDP-cobinamide + Diphosphate (R05222, EC 2.7.7.62). Catalysed by adenosylcobinamide kinase / adenosylcobinamide-phosphate guanylyltransferase: cobU.
6. New starting compound: Dimethylbenzimidazole => N1-(5-Phospho-alpha-D-ribosyl)-5,6-dimethylbenzimidazole. Nicotinate D-ribonucleotide + Dimethylbenzimidazole <=> Nicotinate + N1-(5-Phospho-alpha-D-ribosyl)-5,6-dimethylbenzimidazole + H+ (R04148, EC 2.4.2.21). Catalysed by nicotinate-nucleotide--dimethylbenzimidazole phosphoribosyltransferase: cobT (NLK61_20450).
7. N1-(5-Phospho-alpha-D-ribosyl)-5,6-dimethylbenzimidazole => alpha-Ribazole. N1-(5-Phospho-alpha-D-ribosyl)-5,6-dimethylbenzimidazole + H2O <=> alpha-Ribazole + Orthophosphate (R04594, EC 3.1.3.73). Catalysed by alpha-ribazole phosphatase: NLK61_20455.
8. Adenosine-GDP-cobinamide + alpha-Ribazole => Cobamide coenzyme. Reaction R05223.

Reaction sequence 3:
1. D-Erythrose 4-phosphate <=> 4-Phospho-D-erythronate. D-Erythrose 4-phosphate + NAD+ + H2O <=> 4-Phospho-D-erythronate + NADH + H+ (R01825, EC 1.2.1.72). Catalysed by D-erythrose 4-phosphate dehydrogenase: epd (NLK61_15715).
2. 4-Phospho-D-erythronate <=> 2-Oxo-3-hydroxy-4-phosphobutanoate. 4-Phospho-D-erythronate + NAD+ <=> 2-Oxo-3-hydroxy-4-phosphobutanoate + NADH + H+ (R04210, EC 1.1.1.290). Catalysed by erythronate-4-phosphate dehydrogenase: pdxB (NLK61_04490).
3. 2-Oxo-3-hydroxy-4-phosphobutanoate <=> O-Phospho-4-hydroxy-L-threonine. O-Phospho-4-hydroxy-L-threonine + 2-Oxoglutarate <=> 2-Oxo-3-hydroxy-4-phosphobutanoate + L-Glutamate (R05085, EC 2.6.1.52). Catalysed by phosphoserine aminotransferase: serC (NLK61_22490).
4. O-Phospho-4-hydroxy-L-threonine => 2-Amino-3-oxo-4-phosphonooxybutyrate. O-Phospho-4-hydroxy-L-threonine + NAD+ <=> 2-Amino-3-oxo-4-phosphonooxybutyrate + NADH + H+ (R05681, EC 1.1.1.262). Catalysed by 4-hydroxythreonine-4-phosphate dehydrogenase: pdxA (NLK61_16470).
5. 2-Amino-3-oxo-4-phosphonooxybutyrate => 3-Amino-2-oxopropyl phosphate. 2-Amino-3-oxo-4-phosphonooxybutyrate <=> 3-Amino-2-oxopropyl phosphate + CO2 (R07406, EC 1.1.1.262). Catalysed by 4-hydroxythreonine-4-phosphate dehydrogenase: pdxA.
6. 3-Amino-2-oxopropyl phosphate => Pyridoxine phosphate. 3-Amino-2-oxopropyl phosphate + 1-Deoxy-D-xylulose 5-phosphate <=> Pyridoxine phosphate + Orthophosphate + 2 H2O (R05838, EC 2.6.99.2). Catalysed by pyridoxine 5-phosphate synthase: pdxJ (NLK61_07785).
7. Pyridoxine phosphate => Pyridoxal phosphate. Pyridoxine phosphate + Oxygen <=> Hydrogen peroxide + Pyridoxal phosphate (R00278, EC 1.4.3.5). Catalysed by pyridoxamine 5'-phosphate oxidase: pdxH (NLK61_19550).

Reaction sequence 4 (genes listed for only part of it):
1. Chorismate <=> 4-Hydroxybenzoate. Reaction R01302.
2. 4-Hydroxybenzoate + all-trans-Polyprenyl diphosphate => 4-Hydroxy-3-polyprenylbenzoate. all-trans-Polyprenyl diphosphate + 4-Hydroxybenzoate <=> 4-Hydroxy-3-polyprenylbenzoate + Diphosphate (R05000, EC 2.5.1.39). Catalysed by 4-hydroxybenzoate polyprenyltransferase: ubiA (NLK61_13835).
3. 4-Hydroxy-3-polyprenylbenzoate => 2-Polyprenylphenol. 2-Polyprenylphenol + CO2 <=> 4-Hydroxy-3-polyprenylbenzoate (R04985, EC 4.1.1.98). Catalysed by 4-hydroxy-3-polyprenylbenzoate decarboxylase: ubiD (NLK61_14840); flavin prenyltransferase: ubiX (NLK61_09825).
4. 2-Polyprenylphenol => 2-Polyprenyl-6-hydroxyphenol. Reaction R08768.
5. 2-Polyprenyl-6-hydroxyphenol => 2-Polyprenyl-6-methoxyphenol. 2-Polyprenyl-6-hydroxyphenol + S-Adenosyl-L-methionine <=> 2-Polyprenyl-6-methoxyphenol + S-Adenosyl-L-homocysteine (R08769, EC 2.1.1.222). Catalysed by 2-polyprenyl-6-hydroxyphenyl methylase / 3-demethylubiquinone-9 3-methyltransferase: ubiG (NLK61_22470).
6. 2-Polyprenyl-6-methoxyphenol => 2-Methoxy-6-all-trans-polyprenyl-1,4-benzoquinol. 2-Polyprenyl-6-methoxyphenol + Oxygen <=> 2-Methoxy-6-all-trans-polyprenyl-1,4-benzoquinol + H2O (R12658, EC 1.14.13.-). Catalysed by 2-octaprenyl-6-methoxyphenol hydroxylase: ubiH (NLK61_14920).
7. 2-Methoxy-6-all-trans-polyprenyl-1,4-benzoquinol => 5-Methoxy-2-methyl-3-(all-trans-polyprenyl)benzene-1,4-diol. S-Adenosyl-L-methionine + 2-Methoxy-6-all-trans-polyprenyl-1,4-benzoquinol <=> S-Adenosyl-L-homocysteine + 5-Methoxy-2-methyl-3-(all-trans-polyprenyl)benzene-1,4-diol (R09737, EC 2.1.1.201). Catalysed by demethylmenaquinone methyltransferase / 2-methoxy-6-polyprenyl-1,4-benzoquinol methylase: ubiE (NLK61_11385).
8. 5-Methoxy-2-methyl-3-(all-trans-polyprenyl)benzene-1,4-diol => 3-Demethylubiquinol. Reaction R12067.
9. 3-Demethylubiquinol => Ubiquinol. S-Adenosyl-L-methionine + 3-Demethylubiquinol <=> S-Adenosyl-L-homocysteine + Ubiquinol (R12657, EC 2.1.1.64). Catalysed by 2-polyprenyl-6-hydroxyphenyl methylase / 3-demethylubiquinone-9 3-methyltransferase: ubiG.

Reaction sequence 5:
1. L-Aspartate => Iminoaspartate. L-Aspartate + Oxygen <=> Iminoaspartate + Hydrogen peroxide (R00481, EC 1.4.3.16). Catalysed by L-aspartate oxidase: nadB (NLK61_06980).
2. Iminoaspartate => Quinolinate. Quinolinate + 2 H2O + Orthophosphate <=> Iminoaspartate + Glycerone phosphate (R04292, EC 2.5.1.72). Catalysed by quinolinate synthase: nadA (NLK61_21195).
3. Quinolinate => Nicotinate D-ribonucleotide. Nicotinate D-ribonucleotide + Diphosphate + CO2 <=> Quinolinate + 5-Phospho-alpha-D-ribose 1-diphosphate (R03348, EC 2.4.2.19). Catalysed by nicotinate-nucleotide pyrophosphorylase (carboxylating): nadC (NLK61_08830).
4. Nicotinate D-ribonucleotide => Deamino-NAD+. ATP + Nicotinate D-ribonucleotide <=> Diphosphate + Deamino-NAD+ (R03005, EC 2.7.7.18). Catalysed by nicotinate-nucleotide adenylyltransferase: nadD (NLK61_09770).
5. Deamino-NAD+ => NAD+. ATP + Deamino-NAD+ + Ammonia <=> AMP + Diphosphate + NAD+ (R00189, EC 6.3.1.5). Catalysed by NAD+ synthase: nadE (NLK61_00205), nadE (NLK61_10590).

Reaction sequence 6:
1. Pimeloyl-[acyl-carrier protein] => 8-Amino-7-oxononanoate. Pimeloyl-[acyl-carrier protein] + L-Alanine <=> 8-Amino-7-oxononanoate + Acyl-carrier protein + CO2 (R10124, EC 2.3.1.47). Catalysed by 8-amino-7-oxononanoate synthase: bioF (NLK61_16260).
2. New starting compound: Pimeloyl-CoA => 8-Amino-7-oxononanoate. Pimeloyl-CoA + L-Alanine <=> 8-Amino-7-oxononanoate + CoA + CO2 (R03210, EC 2.3.1.47). Catalysed by 8-amino-7-oxononanoate synthase: bioF.
3. 8-Amino-7-oxononanoate => 7,8-Diaminononanoate. S-Adenosyl-L-methionine + 8-Amino-7-oxononanoate <=> S-Adenosyl-4-methylthio-2-oxobutanoate + 7,8-Diaminononanoate (R03231, EC 2.6.1.62). Catalysed by adenosylmethionine---8-amino-7-oxononanoate aminotransferase: NLK61_15625.
4. 7,8-Diaminononanoate => Dethiobiotin. ATP + 7,8-Diaminononanoate + CO2 <=> ADP + Orthophosphate + Dethiobiotin (R03182, EC 6.3.3.3). Catalysed by dethiobiotin synthetase: bioD (NLK61_16275).
5. Dethiobiotin => Biotin. Dethiobiotin + Sulfur donor + 2 S-Adenosyl-L-methionine + 2 e- + 2 H+ <=> Biotin + 2 L-Methionine + 2 5'-Deoxyadenosine (R01078, EC 2.8.1.6). Catalysed by biotin synthase: bioB (NLK61_16255).

Reaction sequence 7:
1. Octanoyl-[acp] => [Lipoyl-carrier protein E2]-N6-octanoyl-L-lysine. Octanoyl-[acp] + Lipoyl-carrier protein E2 <=> [Lipoyl-carrier protein E2]-N6-octanoyl-L-lysine + Acyl-carrier protein (R12427, EC 2.3.1.181). Catalysed by lipoyl(octanoyl) transferase: lipB (NLK61_09725).
2. [Lipoyl-carrier protein E2]-N6-octanoyl-L-lysine => Enzyme N6-(dihydrolipoyl)lysine. [Lipoyl-carrier protein E2]-N6-octanoyl-L-lysine + [Fe-S] cluster scaffold protein carrying a [4Fe-4S]2+ cluster + 2 S-Adenosyl-L-methionine + 2 Reduced [2Fe-2S] ferredoxin + 8 H+ <=> Enzyme N6-(dihydrolipoyl)lysine + [Fe-S] cluster scaffold protein + 2 Hydrogen sulfide + 4 Fe2+ + 2 L-Methionine + 2 5'-Deoxyadenosine + 2 Oxidized [2Fe-2S] ferredoxin (R12423, EC 2.8.1.8). Catalysed by lipoyl synthase: lipA (NLK61_09720).
3. From the substrate of step 1: Octanoyl-[acp] => [Glycine cleavage system H]-N6-octanoyl-L-lysine. Octanoyl-[acp] + Glycine cleavage system H <=> [Glycine cleavage system H]-N6-octanoyl-L-lysine + Acyl-carrier protein (R12428, EC 2.3.1.181). Catalysed by lipoyl(octanoyl) transferase: lipB.
4. [Glycine cleavage system H]-N6-octanoyl-L-lysine => Dihydrolipoylprotein. [Glycine cleavage system H]-N6-octanoyl-L-lysine + [Fe-S] cluster scaffold protein carrying a [4Fe-4S]2+ cluster + 2 S-Adenosyl-L-methionine + 2 Reduced [2Fe-2S] ferredoxin + 8 H+ <=> Dihydrolipoylprotein + [Fe-S] cluster scaffold protein + 2 Hydrogen sulfide + 4 Fe2+ + 2 L-Methionine + 2 5'-Deoxyadenosine + 2 Oxidized [2Fe-2S] ferredoxin (R12424, EC 2.8.1.8). Catalysed by lipoyl synthase: lipA.

Reaction sequence 8 (genes listed for only part of it):
1. IMP => N6-(1,2-Dicarboxyethyl)-AMP. Reaction R01135.
2. N6-(1,2-Dicarboxyethyl)-AMP => AMP. N6-(1,2-Dicarboxyethyl)-AMP <=> Fumarate + AMP (R01083, EC 4.3.2.2). Catalysed by adenylosuccinate lyase: purB (NLK61_03610).
3. AMP => ADP. ATP + AMP <=> 2 ADP (R00127, EC 2.7.4.3). Catalysed by adenylate kinase: adk (NLK61_07490).
4. ADP => ATP. ATP + NDP <=> ADP + Nucleoside triphosphate (R00331, EC 2.7.4.6). Catalysed by nucleoside-diphosphate kinase: ndk (NLK61_07905).

Reaction sequence 9 (genes listed for only part of it):
1. Pantothenate => D-4'-Phosphopantothenate. ATP + Pantothenate <=> ADP + D-4'-Phosphopantothenate (R03018, EC 2.7.1.33). Catalysed by type I pantothenate kinase: coaA (NLK61_21190).
2. D-4'-Phosphopantothenate => (R)-4'-Phosphopantothenoyl-L-cysteine. Reaction R04230 or R04231.
3. (R)-4'-Phosphopantothenoyl-L-cysteine => Pantetheine 4'-phosphate. Reaction R03269.
4. Pantetheine 4'-phosphate => Dephospho-CoA. ATP + Pantetheine 4'-phosphate <=> Diphosphate + Dephospho-CoA (R03035, EC 2.7.7.3). Catalysed by pantetheine-phosphate adenylyltransferase: coaD (NLK61_15345).
5. Dephospho-CoA => CoA. ATP + Dephospho-CoA <=> ADP + CoA (R00130, EC 2.7.1.24). Catalysed by dephospho-CoA kinase: coaE (NLK61_08890).

Reaction sequence 10:
1. L-Glutamate => gamma-L-Glutamyl-L-cysteine. ATP + L-Glutamate + L-Cysteine <=> ADP + Orthophosphate + gamma-L-Glutamyl-L-cysteine (R00894, EC 6.3.2.2). Catalysed by glutamate---cysteine ligase: gshA (NLK61_15030).
2. gamma-L-Glutamyl-L-cysteine => Glutathione. ATP + gamma-L-Glutamyl-L-cysteine + Glycine <=> ADP + Orthophosphate + Glutathione (R00497, EC 6.3.2.3). Catalysed by glutathione synthase: gshB (NLK61_15530).

Reaction sequence 11 (genes listed for only part of it):
1. Uroporphyrinogen III => Precorrin 2. 2 S-Adenosyl-L-methionine + Uroporphyrinogen III <=> 2 S-Adenosyl-L-homocysteine + Precorrin 2 (R03194, EC 2.1.1.107). Catalysed by uroporphyrin-III C-methyltransferase / precorrin-2 dehydrogenase / sirohydrochlorin ferrochelatase: cysG (NLK61_23790).
2. Precorrin 2 => Precorrin 3A. S-Adenosyl-L-methionine + Precorrin 2 <=> S-Adenosyl-L-homocysteine + Precorrin 3A + H+ (R03948, EC 2.1.1.130). Catalysed by precorrin-2/cobalt-factor-2 C20-methyltransferase: NLK61_10325.
3. Precorrin 3A => Precorrin 3B. Precorrin 3A + Oxygen + NADH + H+ <=> Precorrin 3B + NAD+ + H2O (R05217, EC 1.14.13.83). Catalysed by precorrin-3B synthase: cobG (NLK61_10335).
4. Precorrin 3B => Precorrin 4. S-Adenosyl-L-methionine + Precorrin 3B <=> S-Adenosyl-L-homocysteine + Precorrin 4 (R05180, EC 2.1.1.131). Catalysed by cobalt-precorrin 5A hydrolase / cobalt-factor III methyltransferase / precorrin-3B C17-methyltransferase: cobJ (NLK61_10320).
5. Precorrin 4 => Precorrin 5. S-Adenosyl-L-methionine + Precorrin 4 <=> S-Adenosyl-L-homocysteine + Precorrin 5 (R05181, EC 2.1.1.133). Catalysed by precorrin-4/cobalt-precorrin-4 C11-methyltransferase: cobM (NLK61_27905).
6. Precorrin 5 => Precorrin 6X. Precorrin 6X + Acetate + S-Adenosyl-L-homocysteine <=> Precorrin 5 + S-Adenosyl-L-methionine + H2O (R05219, EC 2.1.1.152). Catalysed by precorrin-6A synthase: cobF (NLK61_26555).
7. Precorrin 6X => Precorrin 6Y. Reaction R05150.
8. Precorrin 6Y => Precorrin 8X. 2 S-Adenosyl-L-methionine + Precorrin 6Y <=> 2 S-Adenosyl-L-homocysteine + Precorrin 8X + CO2 (R05149, EC 2.1.1.132). Catalysed by precorrin-6B C5,15-methyltransferase / cobalt-precorrin-6B C5,C15-methyltransferase: NLK61_10340.
9. Precorrin 8X <=> Hydrogenobyrinate (R05177, EC 5.4.99.61). Catalysed by precorrin-8X/cobalt-precorrin-8 methylmutase: NLK61_10330.
10. Hydrogenobyrinate => Hydrogenobyrinate a,c diamide. Reaction R05224.
11. Hydrogenobyrinate a,c diamide => Cob(II)yrinate a,c diamide. Hydrogenobyrinate a,c diamide + Cobalt ion + ATP + H2O <=> Cob(II)yrinate a,c diamide + Orthophosphate + ADP + H+ (R05227, EC 6.6.1.2). Catalysed by cobaltochelatase CobN: cobN (NLK61_26575).

Reaction sequence 12 (genes listed for only part of it):
1. Malonyl-[acyl-carrier protein] => Malonyl-[acp] methyl ester. S-Adenosyl-L-methionine + Malonyl-[acyl-carrier protein] <=> S-Adenosyl-L-homocysteine + Malonyl-[acp] methyl ester (R09543, EC 2.1.1.197). Catalysed by malonyl-CoA O-methyltransferase: bioC (NLK61_16270).
2. Malonyl-[acp] methyl ester => 3-Ketoglutaryl-[acp] methyl ester. Reaction R10115.
3. 3-Ketoglutaryl-[acp] methyl ester => 3-Hydroxyglutaryl-[acp] methyl ester. 3-Ketoglutaryl-[acp] methyl ester + NADPH + H+ <=> 3-Hydroxyglutaryl-[acp] methyl ester + NADP+ (R10116, EC 1.1.1.100). Catalysed by 3-oxoacyl-[acyl-carrier protein] reductase: NLK61_11145.
4. 3-Hydroxyglutaryl-[acp] methyl ester => Enoylglutaryl-[acp] methyl ester. 3-Hydroxyglutaryl-[acp] methyl ester <=> Enoylglutaryl-[acp] methyl ester + H2O (R10117, EC 4.2.1.59). Catalysed by 3-hydroxyacyl-[acyl-carrier-protein] dehydratase: fabZ (NLK61_07260).
5. Enoylglutaryl-[acp] methyl ester => Glutaryl-[acp] methyl ester. Reaction R10118.
6. Glutaryl-[acp] methyl ester => 3-Ketopimeloyl-[acp] methyl ester. Reaction R10119.
7. 3-Ketopimeloyl-[acp] methyl ester => 3-Hydroxypimeloyl-[acp] methyl ester. 3-Ketopimeloyl-[acp] methyl ester + NADPH + H+ <=> 3-Hydroxypimeloyl-[acp] methyl ester + NADP+ (R10120, EC 1.1.1.100). Catalysed by 3-oxoacyl-[acyl-carrier protein] reductase: NLK61_11145.
8. 3-Hydroxypimeloyl-[acp] methyl ester => Enoylpimeloyl-[acp] methyl ester. 3-Hydroxypimeloyl-[acp] methyl ester <=> Enoylpimeloyl-[acp] methyl ester + H2O (R10121, EC 4.2.1.59). Catalysed by 3-hydroxyacyl-[acyl-carrier-protein] dehydratase: fabZ.
9. Enoylpimeloyl-[acp] methyl ester => Pimeloyl-[acyl-carrier protein] methyl ester. Reaction R10122.
10. Pimeloyl-[acyl-carrier protein] methyl ester => Pimeloyl-[acyl-carrier protein]. Pimeloyl-[acyl-carrier protein] methyl ester + H2O <=> Pimeloyl-[acyl-carrier protein] + Methanol (R09725, EC 3.1.1.85). Catalysed by pimeloyl-[acyl-carrier protein] methyl ester esterase: NLK61_16265.

Reaction sequence 13 (genes listed for only part of it):
1. L-Glutamyl-tRNA(Glu) => (S)-4-Amino-5-oxopentanoate. Reaction R04109 (hemA), as in step 2 of reaction sequence 1.
2. (S)-4-Amino-5-oxopentanoate => 5-Aminolevulinate. Reaction R02272.
3. 5-Aminolevulinate => Porphobilinogen. Reaction R00036 (hemB), as in step 4 of reaction sequence 1.
4. Porphobilinogen => Hydroxymethylbilane. Reaction R00084 (hemC), as in step 5 of reaction sequence 1.
5. Hydroxymethylbilane => Uroporphyrinogen III. Reaction R03165.
6. Uroporphyrinogen III => Precorrin 2. Reaction R03194 (cysG), as in step 1 of reaction sequence 11.
7. Precorrin 2 => Sirohydrochlorin. Precorrin 2 + NAD+ <=> Sirohydrochlorin + NADH + H+ (R03947, EC 1.3.1.76). Catalysed by uroporphyrin-III C-methyltransferase / precorrin-2 dehydrogenase / sirohydrochlorin ferrochelatase: cysG.
8. Sirohydrochlorin => Siroheme. Siroheme + 2 H+ <=> Fe2+ + Sirohydrochlorin (R02864, EC 4.99.1.4). Catalysed by uroporphyrin-III C-methyltransferase / precorrin-2 dehydrogenase / sirohydrochlorin ferrochelatase: cysG.

Reaction sequence 14 (genes listed for only part of it):
1. Sulfur-carrier protein => Adenylyl-[sulfur-carrier protein]. Reaction R07459.
2. Adenylyl-[sulfur-carrier protein] => Thiocarboxy-[sulfur-carrier protein]. [Enzyme]-S-sulfanylcysteine + Adenylyl-[sulfur-carrier protein] + Reduced acceptor <=> AMP + Thiocarboxy-[sulfur-carrier protein] + [Enzyme]-cysteine + Acceptor (R07461, EC 2.8.1.4). Catalysed by tRNA uracil 4-sulfurtransferase: thiI (NLK61_11585).
3. New starting compound: Glycine => Iminoglycine. Glycine + Oxygen <=> Iminoglycine + Hydrogen peroxide (R07463, EC 1.4.3.19). Catalysed by glycine oxidase: thiO (NLK61_09045).
4. 1-Deoxy-D-xylulose 5-phosphate + Iminoglycine + Thiocarboxy-[sulfur-carrier protein] => 2-[(2R,5Z)-2-Carboxy-4-methylthiazol-5(2H)-ylidene]ethyl phosphate. Reaction R10247.
5. 2-[(2R,5Z)-2-Carboxy-4-methylthiazol-5(2H)-ylidene]ethyl phosphate => 2-(2-Carboxy-4-methylthiazol-5-yl)ethyl phosphate. Reaction R09977.
6. New starting compound: Aminoimidazole ribotide => 4-Amino-2-methyl-5-(phosphooxymethyl)pyrimidine. Aminoimidazole ribotide + S-Adenosyl-L-methionine <=> 4-Amino-2-methyl-5-(phosphooxymethyl)pyrimidine + 5'-Deoxyadenosine + L-Methionine + Formate + CO (R03472, EC 4.1.99.17). Catalysed by phosphomethylpyrimidine synthase: thiC (NLK61_10845).
7. 4-Amino-2-methyl-5-(phosphooxymethyl)pyrimidine => 4-Amino-5-hydroxymethyl-2-methylpyrimidine diphosphate. Reaction R04509.
8. 4-Amino-5-hydroxymethyl-2-methylpyrimidine diphosphate + 2-(2-Carboxy-4-methylthiazol-5-yl)ethyl phosphate => Thiamin monophosphate. 4-Amino-5-hydroxymethyl-2-methylpyrimidine diphosphate + 2-(2-Carboxy-4-methylthiazol-5-yl)ethyl phosphate <=> Thiamin monophosphate + Diphosphate + CO2 (R10712, EC 2.5.1.3). Catalysed by thiamine-phosphate pyrophosphorylase: thiE (NLK61_09610).
9. Thiamin monophosphate => Thiamin diphosphate. ATP + Thiamin monophosphate <=> ADP + Thiamin diphosphate (R00617, EC 2.7.4.16). Catalysed by thiamine-monophosphate kinase: thiL (NLK61_17035).

Reaction sequence 15 (genes listed for only part of it):
1. UMP <=> UDP. ATP + UMP <=> ADP + UDP (R00158, EC 2.7.4.22). Catalysed by uridylate kinase: pyrH (NLK61_07305).
2. UDP <=> UTP. ATP + UDP <=> ADP + UTP (R00156, EC 2.7.4.6). Catalysed by nucleoside-diphosphate kinase: ndk.
3. UTP => CTP. Reaction R00571 or R00573.
4. CTP <=> CDP. ATP + CDP <=> ADP + CTP (R00570, EC 2.7.4.6). Catalysed by nucleoside-diphosphate kinase: ndk.

Further reactions:
* Cobalt-sirohydrochlorin => Cobalt-factor III. Cobalt-sirohydrochlorin + S-Adenosyl-L-methionine <=> Cobalt-factor III + S-Adenosyl-L-homocysteine (R05808, EC 2.1.1.151). Catalysed by precorrin-2/cobalt-factor-2 C20-methyltransferase: NLK61_10325.
* Cobalt-factor III => Cobalt-precorrin 4. S-Adenosyl-L-methionine + Cobalt-factor III + Reduced acceptor <=> S-Adenosyl-L-homocysteine + Cobalt-precorrin 4 + Acceptor (R11580, EC 2.1.1.272). Catalysed by cobalt-precorrin 5A hydrolase / cobalt-factor III methyltransferase / precorrin-3B C17-methyltransferase: cobJ.
* Cobalt-precorrin 4 => Cobalt-precorrin 5A. Cobalt-precorrin 4 + S-Adenosyl-L-methionine <=> Cobalt-precorrin 5A + S-Adenosyl-L-homocysteine (R05810, EC 2.1.1.271). Catalysed by precorrin-4/cobalt-precorrin-4 C11-methyltransferase: cobM.
* Cobalt-precorrin 5A => Cobalt-precorrin 5B. Cobalt-precorrin 5A + H2O <=> Cobalt-precorrin 5B + Acetaldehyde (R07772, EC 3.7.1.12). Catalysed by cobalt-precorrin 5A hydrolase / cobalt-factor III methyltransferase / precorrin-3B C17-methyltransferase: cobJ.
* Cobalt-dihydro-precorrin 6 => Cobalt-precorrin 7. Cobalt-dihydro-precorrin 6 + S-Adenosyl-L-methionine <=> Cobalt-precorrin 7 + S-Adenosyl-L-homocysteine + CO2 (R07774, EC 2.1.1.196). Catalysed by precorrin-6B C5,15-methyltransferase / cobalt-precorrin-6B C5,C15-methyltransferase: NLK61_10340.
* Cobalt-precorrin 7 => Cobalt-precorrin 8. Cobalt-precorrin 7 + S-Adenosyl-L-methionine <=> Cobalt-precorrin 8 + S-Adenosyl-L-homocysteine (R07775, EC 2.1.1.289). Catalysed by precorrin-6B C5,15-methyltransferase / cobalt-precorrin-6B C5,C15-methyltransferase: NLK61_10340.
* Cobalt-precorrin 8 <=> Cobyrinate (R05814, EC 5.4.99.60). Catalysed by precorrin-8X/cobalt-precorrin-8 methylmutase: NLK61_10330.
* GTP => 2,5-Diamino-6-(5-phospho-D-ribosylamino)pyrimidin-4(3H)-one. GTP + 4 H2O <=> Formate + 2,5-Diamino-6-(5-phospho-D-ribosylamino)pyrimidin-4(3H)-one + 2 Orthophosphate (R00425, EC 3.5.4.25). Catalysed by GTP cyclohydrolase II: ribA (NLK61_17045); 3,4-dihydroxy 2-butanone 4-phosphate synthase / GTP cyclohydrolase II: ribBA (NLK61_01265), ribBA (NLK61_17020).
* 2,5-Diamino-6-(5-phospho-D-ribosylamino)pyrimidin-4(3H)-one => 5-Amino-6-(5'-phosphoribosylamino)uracil. 2,5-Diamino-6-(5-phospho-D-ribosylamino)pyrimidin-4(3H)-one + H2O <=> 5-Amino-6-(5'-phosphoribosylamino)uracil + Ammonia (R03459, EC 3.5.4.26). Catalysed by diaminohydroxyphosphoribosylaminopyrimidine deaminase / 5-amino-6-(5-phosphoribosylamino)uracil reductase: ribD (NLK61_17010).
* 5-Amino-6-(5'-phosphoribosylamino)uracil => 5-Amino-6-(5'-phospho-D-ribitylamino)uracil. 5-Amino-6-(5'-phospho-D-ribitylamino)uracil + NADP+ <=> 5-Amino-6-(5'-phosphoribosylamino)uracil + NADPH + H+ (R03458, EC 1.1.1.193). Catalysed by diaminohydroxyphosphoribosylaminopyrimidine deaminase / 5-amino-6-(5-phosphoribosylamino)uracil reductase: ribD.
* D-Ribulose 5-phosphate => L-3,4-Dihydroxybutan-2-one 4-phosphate. D-Ribulose 5-phosphate <=> L-3,4-Dihydroxybutan-2-one 4-phosphate + Formate (R07281, EC 4.1.99.12). Catalysed by 3,4-dihydroxy 2-butanone 4-phosphate synthase / GTP cyclohydrolase II: ribBA.
* Demethylmenaquinol => Menaquinol. Demethylmenaquinol + S-Adenosyl-L-methionine <=> Menaquinol + S-Adenosyl-L-homocysteine (R09736, EC 2.1.1.163). Catalysed by demethylmenaquinone methyltransferase / 2-methoxy-6-polyprenyl-1,4-benzoquinol methylase: ubiE.
* Coproporphyrin III => Fe-coproporphyrin III. Fe-coproporphyrin III + 2 H+ <=> Coproporphyrin III + Fe2+ (R11329, EC 4.99.1.9). Catalysed by protoporphyrin/coproporphyrin ferrochelatase: hemH.
* 7,8-Dihydroneopterin => 6-(Hydroxymethyl)-7,8-dihydropterin. 7,8-Dihydroneopterin <=> Glycolaldehyde + 6-(Hydroxymethyl)-7,8-dihydropterin (R03504, EC 4.1.2.25). Catalysed by 7,8-dihydroneopterin aldolase/epimerase/oxygenase: folB (NLK61_16420).
* 6-(Hydroxymethyl)-7,8-dihydropterin => Dihydropteroate. 6-(Hydroxymethyl)-7,8-dihydropterin + 4-Aminobenzoate <=> Dihydropteroate + H2O (R03066, EC 2.5.1.15). Catalysed by dihydropteroate synthase: folP (NLK61_17485).
* 6-Hydroxymethyl-7,8-dihydropterin diphosphate => Dihydropteroate. 6-Hydroxymethyl-7,8-dihydropterin diphosphate + 4-Aminobenzoate <=> Diphosphate + Dihydropteroate (R03067, EC 2.5.1.15). Catalysed by dihydropteroate synthase: folP.
* Dihydropteroate => Dihydrofolate. ATP + Dihydropteroate + L-Glutamate <=> ADP + Orthophosphate + Dihydrofolate (R02237, EC 6.3.2.12, 6.3.2.17). Catalysed by dihydrofolate synthase / folylpolyglutamate synthase: folC (NLK61_23530).
* D-Glucose 1-phosphate => UDP-glucose. UTP + D-Glucose 1-phosphate <=> Diphosphate + UDP-glucose (R00289, EC 2.7.7.9). Catalysed by UTP--glucose-1-phosphate uridylyltransferase: galU (NLK61_00415).
* 3-Methyl-2-oxobutanoic acid => 2-Dehydropantoate. 5,10-Methylenetetrahydrofolate + 3-Methyl-2-oxobutanoic acid + H2O <=> Tetrahydrofolate + 2-Dehydropantoate (R01226, EC 2.1.2.11). Catalysed by 3-methyl-2-oxobutanoate hydroxymethyltransferase: panB (NLK61_17580).
* L-Glutamine => Carbamoyl phosphate. 2 ATP + L-Glutamine + HCO3- + H2O <=> 2 ADP + Orthophosphate + L-Glutamate + Carbamoyl phosphate (R00575, EC 6.3.5.5). Catalysed by carbamoyl-phosphate synthase large subunit: carB (NLK61_17455); carbamoyl-phosphate synthase small subunit: carA (NLK61_17450).
* N-Carbamoyl-L-aspartate => (S)-Dihydroorotate. (S)-Dihydroorotate + H2O <=> N-Carbamoyl-L-aspartate (R01993, EC 3.5.2.3). Catalysed by dihydroorotase: NLK61_13505, pyrC (NLK61_19340).
* Orotate + 5-Phospho-alpha-D-ribose 1-diphosphate => Orotidine 5'-phosphate. Orotidine 5'-phosphate + Diphosphate <=> Orotate + 5-Phospho-alpha-D-ribose 1-diphosphate (R01870, EC 2.4.2.10). Catalysed by orotate phosphoribosyltransferase: pyrE (NLK61_14090).
* Orotidine 5'-phosphate => UMP. Orotidine 5'-phosphate <=> UMP + CO2 (R00965, EC 4.1.1.23). Catalysed by orotidine-5'-phosphate decarboxylase: pyrF (NLK61_22560).
* (R)-Pantoate + beta-Alanine => Pantothenate. ATP + (R)-Pantoate + beta-Alanine <=> AMP + Diphosphate + Pantothenate (R02473, EC 6.3.2.1). Catalysed by pantoate--beta-alanine ligase: panC (NLK61_17575).
* (8S)-3',8-Cyclo-7,8-dihydroguanosine 5'-triphosphate => Precursor Z. (8S)-3',8-Cyclo-7,8-dihydroguanosine 5'-triphosphate + H2O <=> Precursor Z + Diphosphate (R11372, EC 4.6.1.17). Catalysed by cyclic pyranopterin monophosphate synthase: moaC (NLK61_18750).
* Precursor Z => Molybdopterin. Precursor Z + 2 Thiocarboxy-[sulfur-carrier protein] <=> Molybdopterin + 2 Sulfur-carrier protein (R09395, EC 2.8.1.12). Catalysed by molybdopterin synthase catalytic subunit: moaE (NLK61_18760).
* Molybdopterin => Adenylated molybdopterin. ATP + Molybdopterin <=> Diphosphate + Adenylated molybdopterin (R09726, EC 2.7.7.75). Catalysed by molybdopterin adenylyltransferase: moaB (NLK61_04655).
* 8-Amino-7-(carboxyamino)nonanoate => Dethiobiotin. 8-Amino-7-(carboxyamino)nonanoate + ATP <=> Dethiobiotin + ADP + Orthophosphate (R12934, EC 6.3.3.3). Catalysed by dethiobiotin synthetase: bioD.
* 5,10-Methylenetetrahydrofolate <=> 5,10-Methenyltetrahydrofolate. 5,10-Methylenetetrahydrofolate + NADP+ <=> 5,10-Methenyltetrahydrofolate + NADPH (R01220, EC 1.5.1.5). Catalysed by methylenetetrahydrofolate dehydrogenase (NADP+) / methenyltetrahydrofolate cyclohydrolase: folD (NLK61_01320), folD (NLK61_23040), folD (NLK61_25330).
* 5,10-Methenyltetrahydrofolate <=> 10-Formyltetrahydrofolate. 5,10-Methenyltetrahydrofolate + H2O <=> 10-Formyltetrahydrofolate + H+ (R01655, EC 3.5.4.9). Catalysed by methylenetetrahydrofolate dehydrogenase (NADP+) / methenyltetrahydrofolate cyclohydrolase: folD.
* 7,8-Dihydroneopterin 3'-triphosphate => 7,8-Dihydroneopterin. 7,8-Dihydroneopterin 3'-triphosphate + 3 H2O <=> 7,8-Dihydroneopterin + 3 Orthophosphate (R04620, EC 3.1.3.1). Catalysed by alkaline phosphatase D: NLK61_08775.
* Chorismate => 4-Amino-4-deoxychorismate. Chorismate + L-Glutamine <=> 4-Amino-4-deoxychorismate + L-Glutamate (R01716, EC 2.6.1.85). Catalysed by para-aminobenzoate synthetase component I: pabB (NLK61_05645).
* 4-Amino-4-deoxychorismate => 4-Aminobenzoate. 4-Amino-4-deoxychorismate <=> 4-Aminobenzoate + Pyruvate (R05553, EC 4.1.3.38). Catalysed by 4-amino-4-deoxychorismate lyase: pabC (NLK61_05180).
* Phylloquinone => Phylloquinol. Phylloquinone + NADH + H+ <=> Phylloquinol + NAD+ (R03816, EC 1.6.5.2). Catalysed by NAD(P)H dehydrogenase (quinone): wrbA (NLK61_20280).
* Heme => Heme O. Heme + H2O + trans,trans-Farnesyl diphosphate <=> Heme O + Diphosphate (R07411, EC 2.5.1.141). Catalysed by heme o synthase: cyoE (NLK61_08210), cyoE (NLK61_12960).
* GTP => 7,8-Dihydroneopterin 3'-triphosphate. GTP + H2O <=> 7,8-Dihydroneopterin 3'-triphosphate + Formate (R00424, EC 3.5.4.16). Catalysed by GTP cyclohydrolase IA: folE (NLK61_18420), folE (NLK61_22260); GTP cyclohydrolase IB: folE2 (NLK61_13530).
* 7,8-Dihydroneopterin 3'-triphosphate => 6-Pyruvoyltetrahydropterin. 7,8-Dihydroneopterin 3'-triphosphate <=> 6-Pyruvoyltetrahydropterin + Triphosphate (R04286, EC 4.2.3.12). Catalysed by 6-pyruvoyltetrahydropterin/6-carboxytetrahydropterin synthase: queD (NLK61_03745).
* 4-Methyl-5-(2-phosphooxyethyl)thiazole + 4-Amino-5-hydroxymethyl-2-methylpyrimidine diphosphate => Thiamin monophosphate. 4-Amino-5-hydroxymethyl-2-methylpyrimidine diphosphate + 4-Methyl-5-(2-phosphooxyethyl)thiazole <=> Diphosphate + Thiamin monophosphate (R03223, EC 2.5.1.3). Catalysed by thiamine-phosphate pyrophosphorylase: thiE.
* Menaquinone => Menaquinol. Menaquinone + H+ + NADH <=> Menaquinol + NAD+ (R02964, EC 1.6.5.2). Catalysed by NAD(P)H dehydrogenase (quinone): wrbA.
* Tetrahydrofolate <=> THF-L-glutamate. ATP + Tetrahydrofolate + L-Glutamate <=> ADP + Orthophosphate + THF-L-glutamate (R00942, EC 6.3.2.17). Catalysed by dihydrofolate synthase / folylpolyglutamate synthase: folC.
* Enzyme N6-(dihydrolipoyl)lysine <=> Enzyme N6-(lipoyl)lysine. Enzyme N6-(dihydrolipoyl)lysine + NAD+ <=> Enzyme N6-(lipoyl)lysine + NADH + H+ (R07618, EC 1.8.1.4). Catalysed by dihydrolipoyl dehydrogenase: lpdA (NLK61_03210), lpdA (NLK61_06005).
* Pyridoxal <=> Pyridoxal phosphate. ATP + Pyridoxal <=> ADP + Pyridoxal phosphate (R00174, EC 2.7.1.35). Catalysed by pyridoxine kinase: pdxY (NLK61_13575).
* L-Methionine => S-Adenosyl-L-methionine. Orthophosphate + Diphosphate + S-Adenosyl-L-methionine <=> ATP + L-Methionine + H2O (R00177, EC 2.5.1.6). Catalysed by S-adenosylmethionine synthetase: metK (NLK61_15700).
* Nicotinate => Nicotinate D-ribonucleotide. Nicotinate D-ribonucleotide + Diphosphate + ADP + Orthophosphate <=> Nicotinate + 5-Phospho-alpha-D-ribose 1-diphosphate + ATP + H2O + H+ (R01724, EC 6.3.4.21). Catalysed by nicotinate phosphoribosyltransferase: pncB (NLK61_00210), pncB (NLK61_10585).
* Cob(I)alamin => Cobamide coenzyme. ATP + Cob(I)alamin <=> Triphosphate + Cobamide coenzyme (R01492, EC 2.5.1.17). Catalysed by cob(I)alamin adenosyltransferase: cobO.
* Pyridoxine <=> Pyridoxine phosphate. ATP + Pyridoxine <=> ADP + Pyridoxine phosphate (R01909, EC 2.7.1.35). Catalysed by pyridoxine kinase: pdxY.
* Reduced FMN => Dimethylbenzimidazole. Reduced FMN + Oxygen <=> Dimethylbenzimidazole + D-Erythrose 4-phosphate + H2O (R09083, EC 1.13.11.79). Catalysed by 5,6-dimethylbenzimidazole synthase: bluB (NLK61_20425).
* THF-polyglutamate <=> THF-polyglutamate. ATP + THF-polyglutamate(n) + L-Glutamate <=> ADP + Orthophosphate + THF-polyglutamate(n+1) (R04241, EC 6.3.2.17). Catalysed by dihydrofolate synthase / folylpolyglutamate synthase: folC.

Other genes on the map:
* folK (NLK61_16425): 2-amino-4-hydroxy-6-hydroxymethyldihydropteridine diphosphokinase [K00950; EC 2.7.6.3]
* folK (NLK61_17585): 2-amino-4-hydroxy-6-hydroxymethyldihydropteridine diphosphokinase [K00950; EC 2.7.6.3]

Name of this pathway: Biosynthesis of cofactors - Pseudomonas fuscovaginae
KEGG pathway pfuv01240
Class: Pathway map

Modules complete in this genome:
* Riboflavin biosynthesis, plants and bacteria, GTP => riboflavin/FMN/FAD (M00125)
* Adenine ribonucleotide biosynthesis, IMP => ADP,ATP (M00049)
* NAD biosynthesis, aspartate => quinolinate => NAD (M00115)
* Ubiquinone biosynthesis, prokaryotes, chorismate (+ polyprenyl-PP) => ubiquinol (M00117)
* Glutathione biosynthesis, glutamate => glutathione (M00118)
* Coenzyme A biosynthesis, pantothenate => CoA (M00120)
* Heme biosynthesis, plants and bacteria, glutamate => heme (M00121)
* Cobalamin biosynthesis, cobyrinate a,c-diamide => cobalamin (M00122)
* Biotin biosynthesis, pimeloyl-ACP/CoA => biotin (M00123)
* Pyridoxal phosphate biosynthesis, erythrose-4P => pyridoxal-P (M00124)
* Lipoic acid biosynthesis, plants and bacteria, octanoyl-ACP => dihydrolipoyl-E2/H (M00881)
